One subsystem of SRR9274819.asm1 (Gibbons-Lab/2021_microbiome_course_data), a genome-scale metabolic model of an organism or community that the file does not name: 45 reactions and 31 genes.
The model file names no subsystems; reactions are grouped by the subsystem or pathway that their identifiers have in BiGG, VMH, KEGG or MetaCyc, so a group may be only a fragment of its pathway.

reaction | equation | compartment | EC | gene rule | PMID
L arabinitol transport via passive diffusion | L Arabinitol [extracellular space] <=> L Arabinitol [cytosol] | several | - | - | -
4 aminobutyrate reversible transport in via proton symport | 4-Aminobutanoate [extracellular space] + H+ [extracellular space] => 4-Aminobutanoate [cytosol] + H+ [cytosol] | several | - | k141_63_24 | -
Acetaldehyde reversible transport | Acetaldehyde [extracellular space] <=> Acetaldehyde [cytosol] | several | - | none (spontaneous) | -
N-acetyl-D-mannosamine transport via PTS | N-Acetyl-D-mannosamine [extracellular space] + Phosphoenolpyruvate [cytosol] => N-Acetyl-D-mannosamine 6-phosphate [cytosol] + Pyruvate [cytosol] | several | - | k141_41_70 | -
N-acetylneuraminate proton symport | N-Acetylneuraminate [extracellular space] + H+ [extracellular space] => N-Acetylneuraminate [cytosol] + H+ [cytosol] | several | - | k141_22_46 | -
2 oxoglutarate reversible transport via symport | 2-Oxoglutarate [extracellular space] + H+ [extracellular space] => 2-Oxoglutarate [cytosol] + H+ [cytosol] | several | - | k141_23_54 or k141_35_44 | -
L alanine reversible transport via proton symport | L-Alanine [extracellular space] + H+ [extracellular space] => L-Alanine [cytosol] + H+ [cytosol] | several | - | k141_22_16 | -
Alanine-Sodium symporter | L-Alanine [extracellular space] + Sodium [extracellular space] => L-Alanine [cytosol] + Sodium [cytosol] | several | - | k141_22_16 or k141_23_38 or k141_36_4 | -
L arganine reversible transport via proton symport | L-Arginine [extracellular space] + H+ [extracellular space] => L-Arginine [cytosol] + H+ [cytosol] | several | - | k141_36_4 or k141_63_24 | -
ARGtiDF | L-Arginine [extracellular space] <=> L-Arginine [cytosol] | several | - | k141_23_38 or k141_36_4 | -
CAATPS | ATP [cytosol] + 2 Calcium [cytosol] + H2O [cytosol] => ADP [cytosol] + 2 Calcium [extracellular space] + H+ [extracellular space] + Phosphate [cytosol] | several | - | k141_36_122 | -
CO2 transporter via diffusion | CO2 [extracellular space] <=> CO2 [cytosol] | several | - | none (spontaneous) | -
Deoxyribose transport via ABC system | ATP [cytosol] + Deoxyribose [extracellular space] + H2O [cytosol] => ADP [cytosol] + Deoxyribose [cytosol] + H+ [cytosol] + Phosphate [cytosol] | several | - | k141_23_173 and k141_35_63 and k141_35_66 | -
Ethanolamine transport via diffusion  extracellular | Ethanolamine [extracellular space] <=> Ethanolamine [cytosol] | several | - | - | -
Iron  II  transport | Fe2+ [extracellular space] => Fe2+ [cytosol] | several | - | k141_50_43 or k141_6_53 | -
Transport of N-Formimidoyl-L-Glutamate | N-Formimidoyl-L-glutamate [cytosol] <=> N-Formimidoyl-L-glutamate [extracellular space] | several | - | - | -
Glycoaldehydye reversible transport | Glycolaldehyde [extracellular space] <=> Glycolaldehyde [cytosol] | several | - | - | -
D-glucose transport in via proton symport | D-Glucose [extracellular space] + H+ [extracellular space] => D-Glucose [cytosol] + H+ [cytosol] | several | - | k141_1_7 | -
Glyceraldehyde facilitated diffusion | D-Glyceraldehyde [extracellular space] <=> D-Glyceraldehyde [cytosol] | several | - | k141_41_69 | -
Glycolate transport via diffusion | Glycolate [extracellular space] <=> Glycolate [cytosol] | several | - | - | -
Glycerol transport via channel | Glycerol [cytosol] <=> Glycerol [extracellular space] | several | - | k141_41_69 | -
Glycine reversible transport via proton symport | Glycine [extracellular space] + H+ [extracellular space] => Glycine [cytosol] + H+ [cytosol] | several | - | k141_22_12 or k141_22_16 | -
Guanine reversible transport via proton symport | Guanine [extracellular space] + H+ [extracellular space] => Guanine [cytosol] + H+ [cytosol] | several | - | k141_23_21 | -
H2O transport via diffusion | H2O [extracellular space] <=> H2O [cytosol] | several | - | k141_32_31 or k141_41_69 (can also be spontaneous) | -
Hypoxanthine reversible transport via proton symport | H+ [extracellular space] + Hypoxanthine [extracellular space] => H+ [cytosol] + Hypoxanthine [cytosol] | several | - | k141_23_21 | -
Potassium reversible transport  via proton symport | H+ [extracellular space] + Potassium [extracellular space] => H+ [cytosol] + Potassium [cytosol] | several | - | k141_36_113 or k141_36_114 or (k141_36_113 and k141_36_114) | -
L lysine reversible transport via proton symport | H+ [extracellular space] + L-Lysine [extracellular space] => H+ [cytosol] + L-Lysine [cytosol] | several | - | k141_63_24 | -
LYStiDF | L-Lysine [extracellular space] <=> L-Lysine [cytosol] | several | - | k141_23_38 or k141_36_4 or k141_45_18 or k141_63_24 | -
Maltotetraose transport via ABC system | ATP [cytosol] + H2O [cytosol] + Maltotetraose [extracellular space] => ADP [cytosol] + H+ [cytosol] + Maltotetraose [cytosol] + Phosphate [cytosol] | several | 3.6.3 | k141_23_117 | -
Maltose transport in via proton symport | H+ [extracellular space] + Maltose [extracellular space] => H+ [cytosol] + Maltose [cytosol] | several | - | k141_22_46 | -
D mannose transport in via proton symport | H+ [extracellular space] + D-Mannose [extracellular space] => H+ [cytosol] + D-Mannose [cytosol] | several | - | k141_22_46 or k141_23_109 or k141_35_141 | -
Sodium proton antiporter  HNA is 11 | H+ [extracellular space] + Sodium [cytosol] => H+ [cytosol] + Sodium [extracellular space] | several | - | k141_2_2 or k141_3_19 | -
Nicotinamide acid uptake | Nicotinamide [extracellular space] <=> Nicotinamide [cytosol] | several | - | - | -
Ammonia reversible transport | Ammonium [extracellular space] <=> Ammonium [cytosol] | several | - | k141_41_94 | -
Heme transport | Protoheme [extracellular space] <=> Protoheme [cytosol] | several | - | - | -
Phosphate reversible transport via symport | H+ [extracellular space] + Phosphate [extracellular space] => H+ [cytosol] + Phosphate [cytosol] | several | - | k141_59_31 | -
L proline reversible transport via proton symport | H+ [extracellular space] + L-Proline [extracellular space] => H+ [cytosol] + L-Proline [cytosol] | several | - | k141_22_12 or k141_35_44 or k141_7_32 | -
Na+/Proline-L symporter | Sodium [extracellular space] + L-Proline [extracellular space] => Sodium [cytosol] + L-Proline [cytosol] | several | - | k141_7_32 | -
Spermidine transport in via proton antiport | H+ [extracellular space] + Spermidine [cytosol] => H+ [cytosol] + Spermidine [extracellular space] | several | - | - | -
Sucrose transport in via proton symport | H+ [extracellular space] + Sucrose [extracellular space] => H+ [cytosol] + Sucrose [cytosol] | several | - | k141_22_46 | -
Uracil transport via facilated diffusion | Uracil [extracellular space] <=> Uracil [cytosol] | several | - | k141_59_25 | -
Urea transport via facilitate diffusion | Urea [extracellular space] <=> Urea [cytosol] | several | - | k141_41_69 | -
Ornithine transport via diffusion | Ornithine [extracellular space] <=> Ornithine [cytosol] | several | - | k141_23_38 or k141_36_4 | -
Putrescine/ornithine antiporter | Ornithine [cytosol] + Putrescine [extracellular space] <=> Ornithine [extracellular space] + Putrescine [cytosol] | several | - | k141_23_38 | -
Orntithine reversible transport in via proton symport | H+ [extracellular space] + Ornithine [extracellular space] => H+ [cytosol] + Ornithine [cytosol] | several | - | k141_63_24 | -

Subsystem: Transport, extracellular